One subsystem of AGORA2 Clostridium sp SY8519, a genome-scale metabolic model of Clostridium sp SY8519, version 2.01: 3 reactions and 2 genes.

1. Guanine Phosphoribosyltransferase, EC 2.4.2.22, 2.4.2.7, 2.4.2.8
   Guanine + 5-Phospho-alpha-D-ribose 1-diphosphate -> GMP + Diphosphate  (cytosol)
   Genes: 1042156.7.peg.1249

2. Hypoxanthine Phosphoribosyltransferase (Hypoxanthine), EC 2.4.2.8
   Hypoxanthine + 5-Phospho-alpha-D-ribose 1-diphosphate -> IMP + Diphosphate  (cytosol)
   Genes: 1042156.7.peg.1249

3. uracil phosphoribosyltransferase, EC 2.4.2.9
   5-Phospho-alpha-D-ribose 1-diphosphate + uracil -> Diphosphate + UMP  (cytosol)
   Genes: 1042156.7.peg.1501

Genes: 1042156.7.peg.1249, 1042156.7.peg.1501

Subsystem: Nucleotide salvage pathway